Path2Models BMID000000142676: Glyoxylate and dicarboxylate metabolism
Organism: Thermus oshimai JL-2
26 reactions and 24 genes.
The model assigns no subsystems; reactions are grouped by the KEGG pathway of their KEGG reaction, so a group may be only a fragment of its pathway. Arrows are two-way because the pipeline did not curate directions.

1. isocitrate hydro-lyase (cis-aconitate-forming), EC 4.2.1.3
   H2O + cis-aconitate(3-) <=> isocitrate(3-)  (intracellular)
   Genes: acnA [Theos_1424]

2. isocitrate glyoxylate-lyase (succinate-forming), EC 4.1.3.1
   isocitrate(3-) <=> succinate(2-) + glyoxylate  (intracellular)
   Genes: aceA [Theos_0115]

3. L-Serine:glyoxylate aminotransferase, EC 2.6.1.45
   L-serine + glyoxylate <=> glycine + 3-hydroxypyruvate  (intracellular)
   Genes: THEOS_RS10270 [Theos_2072] or glyA [Theos_0332]

4. 5,10-Methylenetetrahydrofolate:glycine hydroxymethyltransferase, EC 2.1.2.1
   (6R)-5,10-methylenetetrahydrofolate + H2O + glycine <=> L-serine + (6S)-5,6,7,8-tetrahydrofolate  (intracellular)
   Genes: glyA [Theos_0332] or gcvT [Theos_0744]

5. 10-Formyltetrahydrofolate amidohydrolase, EC 3.5.1.10
   H2O + 10-formyltetrahydrofolate(2-) <=> H(+) + formate + (6S)-5,6,7,8-tetrahydrofolate  (intracellular)
   Genes: purU [Theos_0523]

6. Formate:NAD+ oxidoreductase, EC 1.2.1.2
   formate + NAD(+) <=> NADH(2-) + CO(2)  (intracellular)
   Genes: fdhF [Theos_1377]

7. glycine synthase, EC 1.4.4.2, 1.8.1.4, 2.1.2.10
   glycine + (6S)-5,6,7,8-tetrahydrofolate + NAD(+) <=> NADH(2-) + CO(2) + NH4(+) + (6R)-5,10-methylenetetrahydrofolate  (intracellular)
   Genes: gcvH [Theos_0745] or gcvT [Theos_0744]

8. (S)-malate:NAD+ oxidoreductase, EC 1.1.1.299, 1.1.1.37, 1.1.1.38
   H(+) + NADH(2-) + oxaloacetate <=> NAD(+) + (S)-malate  (intracellular)
   Genes: THEOS_RS03780 [Theos_0764]

9. acetyl-CoA:glyoxylate C-acetyltransferase (thioester-hydrolysing, carboxymethyl-forming), EC 2.3.3.9, 4.1.3.2
   H2O + acetyl-CoA(4-) + glyoxylate <=> H(+) + CoA + (S)-malate  (intracellular)
   Genes: aceB [Theos_1801]

10. D-Glycerate:NAD+ 2-oxidoreductase, EC 1.1.1.26, 1.1.1.29, 1.1.1.79, 1.1.1.81
   H(+) + NADH(2-) + 3-hydroxypyruvate <=> D-glycerate + NAD(+)  (intracellular)
   Genes: THEOS_RS08940 [Theos_1806]

11. D-Glycerate:NADP+ 2-oxidoreductase, EC 1.1.1.79, 1.1.1.81, 1.1.1.92
   H(+) + 3-hydroxypyruvate + NADPH <=> D-glycerate + NADP(+)  (intracellular)
   Genes: THEOS_RS08940 [Theos_1806]

12. glycolate:NADP+ oxidoreductase, EC 1.1.1.26, 1.1.1.79
   H(+) + NADPH + glyoxylate <=> glycolate + NADP(+)  (intracellular)
   Genes: THEOS_RS08930 [Theos_1804] or glcF [Theos_1805]

13. Glycolate:oxygen 2-oxidoreductase, EC 1.1.3.-, 1.1.3.15
   hydrogen peroxide + glyoxylate <=> glycolate + dioxygen  (intracellular)
   Genes: THEOS_RS08930 [Theos_1804] or glcF [Theos_1805]

14. Glycolate:NAD+ oxidoreductase, EC 1.1.1.26, 1.1.1.29, 1.1.1.79
   H(+) + NADH(2-) + glyoxylate <=> glycolate + NAD(+)  (intracellular)
   Genes: THEOS_RS08930 [Theos_1804] or glcF [Theos_1805]

15. glycolate:acceptor 2-oxidoreductase, EC 1.1.99.14
   AH2 + glyoxylate <=> glycolate + an oxidized electron acceptor  (intracellular)
   Genes: THEOS_RS08930 [Theos_1804] or glcF [Theos_1805]

16. D-Ribulose 1,5-bisphosphate oxygenase, EC 4.1.1.-, 4.1.1.39
   2 H(+) + 3-phospho-D-glycerate + 2-phosphonatoglycolate(3-) <=> D-ribulose 1,5-bisphosphate(4-) + dioxygen  (intracellular)
   Genes: THEOS_RS08595 [Theos_1734] or THEOS_RS08600 [Theos_1735]

17. L-Glutamate:ammonia ligase (ADP-forming), EC 6.3.1.2
   H(+) + L-glutamine zwitterion + ADP + phosphate <=> NH4(+) + ATP + L-glutamate  (intracellular)
   Genes: glnA [Theos_0515]

18. Glycine:2-oxoglutarate aminotransferase, EC 2.6.1.4, 2.6.1.44
   2-oxoglutarate + glycine <=> glyoxylate + L-glutamate  (intracellular)
   Genes: THEOS_RS10270 [Theos_2072]

19. 4-hydroxy-2-oxoglutarate glyoxylate-lyase (pyruvate-forming), EC 4.1.1.3, 4.1.2.14, 4.1.3.16
   pyruvate + glyoxylate <=> 4-hydroxy-2-oxoglutarate(2-)  (intracellular)
   Genes: eda [Theos_2399]

20. citrate hydro-lyase (cis-aconitate-forming), EC 4.2.1.3, 4.2.1.4
   H2O + cis-aconitate(3-) <=> citrate  (intracellular)
   Genes: acnA [Theos_1424]

21. acetyl-CoA:oxaloacetate C-acetyltransferase (thioester-hydrolysing), EC 2.3.3.1, 2.3.3.3, 4.1.3.7
   H2O + acetyl-CoA(4-) + oxaloacetate <=> H(+) + CoA + citrate  (intracellular)
   Genes: THEOS_RS02475 [Theos_0502]

22. Acetyl-CoA:acetyl-CoA C-acetyltransferase, EC 2.3.1.16, 2.3.1.9
   CoA + acetoacetyl-CoA(4-) <=> 2 acetyl-CoA(4-)  (intracellular)
   Genes: THEOS_RS03885 [Theos_0785]

23. (R)-Methylmalonyl-CoA CoA-carbonylmutase, EC 5.4.99.2
   succinyl-CoA(5-) <=> (R)-methylmalonyl-CoA(5-)  (intracellular)
   Genes: THEOS_RS05780 [Theos_1158] or THEOS_RS05785 [Theos_1159] or THEOS_RS06320 [Theos_1266]

24. Methylmalonyl-CoA epimerase, EC 5.1.99.1
   (R)-methylmalonyl-CoA(5-) <=> (S)-methylmalonyl-CoA(5-)  (intracellular)
   Genes: mce [Theos_1583]

25. (3R)-3-Hydroxybutanoyl-CoA hydro-lyase, EC 1.1.1.36, 4.2.1.55
   H2O + crotonoyl-CoA(4-) <=> (R)-3-hydroxybutanoyl-CoA(4-)  (intracellular)
   Genes: THEOS_RS08875 [Theos_1793]

26. (2S)-ethylmalonyl-CoA epimerase, EC 5.1.99.1
   (2S)-ethylmalonyl-CoA <=> (S)-ethylmalonyl-CoA  (intracellular)
   Genes: mce [Theos_1583]

Genes: acnA, THEOS_RS02475, THEOS_RS03780, THEOS_RS03885, glnA, THEOS_RS10270, glyA, gcvT, THEOS_RS08940, THEOS_RS05780, THEOS_RS05785, THEOS_RS06320, mce, aceB, eda, aceA, purU, THEOS_RS08930, glcF, fdhF, THEOS_RS08595, THEOS_RS08600, THEOS_RS08875, gcvH